Starch and sucrose metabolism in an organism or community that the file does not name
Subsystem of Bifidobacterium_12 (cgj-tang/MAMBO_MCMC_run), a genome-scale metabolic model of an organism or community that the file does not name. It holds 10 reactions and 15 genes.
The model file names no subsystems; reactions are grouped by the subsystem or pathway that their identifiers have in BiGG, VMH, KEGG or MetaCyc, so a group may be only a fragment of its pathway.

reaction | equation | compartment | EC | gene rule | PMID
rxn00577_c0: Sucrose:orthophosphate alpha-D-glucosyltransferase | Phosphate + H+ + Sucrose ⇌ D-Fructose + Glucose-1-phosphate | cytosol_0 | 2.4.1.7 | kb|g.1371.peg.1310 | -
rxn00695_c0: ATP:alpha-D-glucose-1-phosphate adenyltransferase | ATP + Glucose-1-phosphate ⇌ PPi + ADPglucose | cytosol_0 | 2.7.7.27 | (kb|g.1371.peg.884) and unknown gene | -
rxn05746_c0: Maltodextrin glucosidase (maltotriose) | H2O + Amylotriose ⇌ D-Glucose + Maltose | cytosol_0 | 2.4.1.8, 3.2.1.20 | (kb|g.1371.peg.1609) or (kb|g.1371.peg.766) | -
rxn08126_c0: Amylomaltase (maltotriose) | Maltose + Amylotriose ⇌ D-Glucose + Maltotetraose | cytosol_0 | 2.4.1.25, 2.4.1.8, 3.2.1.20 | (kb|g.1371.peg.1284) or (kb|g.1371.peg.1503) | -
rxn08127_c0: Amylomaltase (maltotetraose) | Maltose + Maltotetraose ⇌ D-Glucose + Maltopentaose | cytosol_0 | 2.4.1.25, 2.4.1.8, 3.2.1.20 | (kb|g.1371.peg.1284) or (kb|g.1371.peg.1503) | -
rxn08128_c0: Amylomaltase (maltopentaose) | Maltose + Maltopentaose ⇌ D-Glucose + Maltohexaose | cytosol_0 | 2.4.1.25, 2.4.1.8, 3.2.1.20 | (kb|g.1371.peg.1284) or (kb|g.1371.peg.1503) | -
rxn01134_c0: Maltose alpha-D-glucosylmutase | Maltose ⇌ TRHL | cytosol_0 | 5.4.99.16 | kb|g.1371.peg.1232 | -
rxn00022_c0: alpha-D-Glucoside glucohydrolase | H2O + Maltose → 2 D-Glucose | cytosol_0 | 3.2.1.20 | ((kb|g.1371.peg.1609) or (kb|g.1371.peg.766)) or ((kb|g.1371.peg.1167) or (kb|g.1371.peg.1761)) or (kb|g.1371.peg.1327) | -
rxn00222_c0: 1,4-beta-D-Glucan glucohydrolase | H2O + CELB → 2 D-Glucose | cytosol_0 | 3.2.1.21, 3.2.1.74 | (kb|g.1371.peg.1297) or (kb|g.1371.peg.1275) or (kb|g.1371.peg.1620) or (kb|g.1371.peg.1418) | -
rxn00020_c0: beta-D-Glucoside glucohydrolase | H2O + CELB → 2 beta-D-Glucose | cytosol_0 | 3.2.1.21 | ((kb|g.1371.peg.1297) or (kb|g.1371.peg.1275) or (kb|g.1371.peg.1620) or (kb|g.1371.peg.1418)) or (kb|g.1371.peg.1556) | -